One subsystem of Model Exported from COBRA Toolbox (emilpaulitz/PCM), a genome-scale metabolic model of an organism or community that the file does not name: 3 reactions and 3 genes.

reaction | equation | compartment | EC | gene rule | PMID
sulfoquinovosyl transferase | UDP-6-sulfoquinovose [chloroplast] + [GL0201] DG(16:0/18:2(9Z,12Z)), eukaryotic [chloroplastMembrane] + 9.09135 prot_G01420 [chloroplast] -> Uridine diphosphate [chloroplast] + H+, proton [chloroplast] + [GL0501] SQDG(16:0/18:2(9Z,12Z)), eukaryotic [chloroplastMembrane] | several | 2.4.1.- | ATJea_5G10220 | -
sn-2 acyl-lipid omega-3 desaturase, chloroplastic | O2, oxygen [chloroplast] + 2 H+, proton [chloroplast] + 2 Reduced ferredoxin [chloroplast] + [GL0501] SQDG(16:0/18:2(9Z,12Z)), eukaryotic [chloroplastMembrane] + 70.4363 prot_G00839 [chloroplast] -> 2 H2O, water [chloroplast] + 2 Oxidized ferredoxin [chloroplast] + [GL0501] SQDG(16:0/18:3(9Z,12Z,15Z)), eukaryotic [chloroplastMembrane] | several | 1.14.19.35 | ATJea_3G20040 | -
sn-2 acyl-lipid omega-3 desaturase, chloroplastic | O2, oxygen [chloroplast] + 2 H+, proton [chloroplast] + 2 Reduced ferredoxin [chloroplast] + [GL0501] SQDG(16:0/18:2(9Z,12Z)), eukaryotic [chloroplastMembrane] + 69.0637 prot_G01412 [chloroplast] -> 2 H2O, water [chloroplast] + 2 Oxidized ferredoxin [chloroplast] + [GL0501] SQDG(16:0/18:3(9Z,12Z,15Z)), eukaryotic [chloroplastMembrane] | several | 1.14.19.35 | ATJea_5G14470 | -

Subsystem: sulfolipid synthesis, eukaryotic pathway